Glycerol-3-phosphate dehydrogenase [NAD(+)], cytoplasmic (gene GPD1, UniProt P21695, HMDBP00837, locus 12q12-q13); also called GPD-C, GPDH-C (part 158 of 162)

Organism: Homo sapiens

Pathways
De Novo Triacylglycerol Biosynthesis TG(i-22:0/18:0/i-19:0) (SMP41807); De Novo Triacylglycerol Biosynthesis TG(i-22:0/18:0/i-20:0) (SMP41808); De Novo Triacylglycerol Biosynthesis TG(i-22:0/18:0/i-21:0) (SMP41809); De Novo Triacylglycerol Biosynthesis TG(i-22:0/18:0/i-24:0) (SMP41810); De Novo Triacylglycerol Biosynthesis TG(i-22:0/19:0/10:0) (SMP41811); De Novo Triacylglycerol Biosynthesis TG(i-22:0/19:0/12:0) (SMP41812); De Novo Triacylglycerol Biosynthesis TG(i-22:0/19:0/13:0) (SMP41813); De Novo Triacylglycerol Biosynthesis TG(i-22:0/19:0/14:0) (SMP41814); De Novo Triacylglycerol Biosynthesis TG(i-22:0/19:0/15:0) (SMP41815); De Novo Triacylglycerol Biosynthesis TG(i-22:0/19:0/16:0) (SMP41816); De Novo Triacylglycerol Biosynthesis TG(i-22:0/19:0/17:0) (SMP41817); De Novo Triacylglycerol Biosynthesis TG(i-22:0/19:0/18:0) (SMP41818); De Novo Triacylglycerol Biosynthesis TG(i-22:0/19:0/19:0) (SMP41819); De Novo Triacylglycerol Biosynthesis TG(i-22:0/19:0/20:0) (SMP41820); De Novo Triacylglycerol Biosynthesis TG(i-22:0/19:0/21:0) (SMP41821); De Novo Triacylglycerol Biosynthesis TG(i-22:0/19:0/22:0) (SMP41822); De Novo Triacylglycerol Biosynthesis TG(i-22:0/19:0/8:0) (SMP41823); De Novo Triacylglycerol Biosynthesis TG(i-22:0/19:0/a-13:0) (SMP41824); De Novo Triacylglycerol Biosynthesis TG(i-22:0/19:0/a-15:0) (SMP41825); De Novo Triacylglycerol Biosynthesis TG(i-22:0/19:0/a-17:0) (SMP41826); De Novo Triacylglycerol Biosynthesis TG(i-22:0/19:0/a-21:0) (SMP41827); De Novo Triacylglycerol Biosynthesis TG(i-22:0/19:0/a-25:0) (SMP41828); De Novo Triacylglycerol Biosynthesis TG(i-22:0/19:0/i-12:0) (SMP41829); De Novo Triacylglycerol Biosynthesis TG(i-22:0/19:0/i-13:0) (SMP41830); De Novo Triacylglycerol Biosynthesis TG(i-22:0/19:0/i-14:0) (SMP41831); De Novo Triacylglycerol Biosynthesis TG(i-22:0/19:0/i-15:0) (SMP41832); De Novo Triacylglycerol Biosynthesis TG(i-22:0/19:0/i-16:0) (SMP41833); De Novo Triacylglycerol Biosynthesis TG(i-22:0/19:0/i-17:0) (SMP41834); De Novo Triacylglycerol Biosynthesis TG(i-22:0/19:0/i-18:0) (SMP41835); De Novo Triacylglycerol Biosynthesis TG(i-22:0/19:0/i-19:0) (SMP41836); De Novo Triacylglycerol Biosynthesis TG(i-22:0/19:0/i-20:0) (SMP41837); De Novo Triacylglycerol Biosynthesis TG(i-22:0/19:0/i-21:0) (SMP41838); De Novo Triacylglycerol Biosynthesis TG(i-22:0/19:0/i-24:0) (SMP41839); De Novo Triacylglycerol Biosynthesis TG(i-22:0/20:0/10:0) (SMP41840); De Novo Triacylglycerol Biosynthesis TG(i-22:0/20:0/12:0) (SMP41841); De Novo Triacylglycerol Biosynthesis TG(i-22:0/20:0/13:0) (SMP41842); De Novo Triacylglycerol Biosynthesis TG(i-22:0/20:0/14:0) (SMP41843); De Novo Triacylglycerol Biosynthesis TG(i-22:0/20:0/15:0) (SMP41844); De Novo Triacylglycerol Biosynthesis TG(i-22:0/20:0/16:0) (SMP41845); De Novo Triacylglycerol Biosynthesis TG(i-22:0/20:0/17:0) (SMP41846); De Novo Triacylglycerol Biosynthesis TG(i-22:0/20:0/18:0) (SMP41847); De Novo Triacylglycerol Biosynthesis TG(i-22:0/20:0/19:0) (SMP41848); De Novo Triacylglycerol Biosynthesis TG(i-22:0/20:0/20:0) (SMP41849); De Novo Triacylglycerol Biosynthesis TG(i-22:0/20:0/21:0) (SMP41850); De Novo Triacylglycerol Biosynthesis TG(i-22:0/20:0/22:0) (SMP41851); De Novo Triacylglycerol Biosynthesis TG(i-22:0/20:0/8:0) (SMP41852); De Novo Triacylglycerol Biosynthesis TG(i-22:0/20:0/a-13:0) (SMP41853); De Novo Triacylglycerol Biosynthesis TG(i-22:0/20:0/a-15:0) (SMP41854); De Novo Triacylglycerol Biosynthesis TG(i-22:0/20:0/a-17:0) (SMP41855); De Novo Triacylglycerol Biosynthesis TG(i-22:0/20:0/a-21:0) (SMP41856); De Novo Triacylglycerol Biosynthesis TG(i-22:0/20:0/a-25:0) (SMP41857); De Novo Triacylglycerol Biosynthesis TG(i-22:0/20:0/i-12:0) (SMP41858); De Novo Triacylglycerol Biosynthesis TG(i-22:0/20:0/i-13:0) (SMP41859); De Novo Triacylglycerol Biosynthesis TG(i-22:0/20:0/i-14:0) (SMP41860); De Novo Triacylglycerol Biosynthesis TG(i-22:0/20:0/i-15:0) (SMP41861); De Novo Triacylglycerol Biosynthesis TG(i-22:0/20:0/i-16:0) (SMP41862); De Novo Triacylglycerol Biosynthesis TG(i-22:0/20:0/i-17:0) (SMP41863); De Novo Triacylglycerol Biosynthesis TG(i-22:0/20:0/i-18:0) (SMP41864); De Novo Triacylglycerol Biosynthesis TG(i-22:0/20:0/i-19:0) (SMP41865); De Novo Triacylglycerol Biosynthesis TG(i-22:0/20:0/i-20:0) (SMP41866); De Novo Triacylglycerol Biosynthesis TG(i-22:0/20:0/i-21:0) (SMP41867); De Novo Triacylglycerol Biosynthesis TG(i-22:0/20:0/i-24:0) (SMP41868); De Novo Triacylglycerol Biosynthesis TG(i-22:0/21:0/10:0) (SMP41869); De Novo Triacylglycerol Biosynthesis TG(i-22:0/21:0/12:0) (SMP41870); De Novo Triacylglycerol Biosynthesis TG(i-22:0/21:0/13:0) (SMP41871); De Novo Triacylglycerol Biosynthesis TG(i-22:0/21:0/14:0) (SMP41872); De Novo Triacylglycerol Biosynthesis TG(i-22:0/21:0/15:0) (SMP41873); De Novo Triacylglycerol Biosynthesis TG(i-22:0/21:0/16:0) (SMP41874); De Novo Triacylglycerol Biosynthesis TG(i-22:0/21:0/17:0) (SMP41875); De Novo Triacylglycerol Biosynthesis TG(i-22:0/21:0/18:0) (SMP41876); De Novo Triacylglycerol Biosynthesis TG(i-22:0/21:0/19:0) (SMP41877); De Novo Triacylglycerol Biosynthesis TG(i-22:0/21:0/20:0) (SMP41878); De Novo Triacylglycerol Biosynthesis TG(i-22:0/21:0/21:0) (SMP41879); De Novo Triacylglycerol Biosynthesis TG(i-22:0/21:0/22:0) (SMP41880); De Novo Triacylglycerol Biosynthesis TG(i-22:0/21:0/8:0) (SMP41881); De Novo Triacylglycerol Biosynthesis TG(i-22:0/21:0/a-13:0) (SMP41882); De Novo Triacylglycerol Biosynthesis TG(i-22:0/21:0/a-15:0) (SMP41883); De Novo Triacylglycerol Biosynthesis TG(i-22:0/21:0/a-17:0) (SMP41884); De Novo Triacylglycerol Biosynthesis TG(i-22:0/21:0/a-21:0) (SMP41885); De Novo Triacylglycerol Biosynthesis TG(i-22:0/21:0/a-25:0) (SMP41886); De Novo Triacylglycerol Biosynthesis TG(i-22:0/21:0/i-12:0) (SMP41887); De Novo Triacylglycerol Biosynthesis TG(i-22:0/21:0/i-13:0) (SMP41888); De Novo Triacylglycerol Biosynthesis TG(i-22:0/21:0/i-14:0) (SMP41889); De Novo Triacylglycerol Biosynthesis TG(i-22:0/21:0/i-15:0) (SMP41890); De Novo Triacylglycerol Biosynthesis TG(i-22:0/21:0/i-16:0) (SMP41891); De Novo Triacylglycerol Biosynthesis TG(i-22:0/21:0/i-17:0) (SMP41892); De Novo Triacylglycerol Biosynthesis TG(i-22:0/21:0/i-18:0) (SMP41893); De Novo Triacylglycerol Biosynthesis TG(i-22:0/21:0/i-19:0) (SMP41894); De Novo Triacylglycerol Biosynthesis TG(i-22:0/21:0/i-20:0) (SMP41895); De Novo Triacylglycerol Biosynthesis TG(i-22:0/21:0/i-21:0) (SMP41896); De Novo Triacylglycerol Biosynthesis TG(i-22:0/21:0/i-24:0) (SMP41897); De Novo Triacylglycerol Biosynthesis TG(i-22:0/22:0/10:0) (SMP41898); De Novo Triacylglycerol Biosynthesis TG(i-22:0/22:0/12:0) (SMP41899); De Novo Triacylglycerol Biosynthesis TG(i-22:0/22:0/13:0) (SMP41900); De Novo Triacylglycerol Biosynthesis TG(i-22:0/22:0/14:0) (SMP41901); De Novo Triacylglycerol Biosynthesis TG(i-22:0/22:0/15:0) (SMP41902); De Novo Triacylglycerol Biosynthesis TG(i-22:0/22:0/16:0) (SMP41903); De Novo Triacylglycerol Biosynthesis TG(i-22:0/22:0/17:0) (SMP41904); De Novo Triacylglycerol Biosynthesis TG(i-22:0/22:0/18:0) (SMP41905); De Novo Triacylglycerol Biosynthesis TG(i-22:0/22:0/19:0) (SMP41906); De Novo Triacylglycerol Biosynthesis TG(i-22:0/22:0/20:0) (SMP41907); De Novo Triacylglycerol Biosynthesis TG(i-22:0/22:0/21:0) (SMP41908); De Novo Triacylglycerol Biosynthesis TG(i-22:0/22:0/22:0) (SMP41909); De Novo Triacylglycerol Biosynthesis TG(i-22:0/22:0/8:0) (SMP41910); De Novo Triacylglycerol Biosynthesis TG(i-22:0/22:0/a-13:0) (SMP41911); De Novo Triacylglycerol Biosynthesis TG(i-22:0/22:0/a-15:0) (SMP41912); De Novo Triacylglycerol Biosynthesis TG(i-22:0/22:0/a-17:0) (SMP41913); De Novo Triacylglycerol Biosynthesis TG(i-22:0/22:0/a-21:0) (SMP41914); De Novo Triacylglycerol Biosynthesis TG(i-22:0/22:0/a-25:0) (SMP41915); De Novo Triacylglycerol Biosynthesis TG(i-22:0/22:0/i-12:0) (SMP41916); De Novo Triacylglycerol Biosynthesis TG(i-22:0/22:0/i-13:0) (SMP41917); De Novo Triacylglycerol Biosynthesis TG(i-22:0/22:0/i-14:0) (SMP41918); De Novo Triacylglycerol Biosynthesis TG(i-22:0/22:0/i-15:0) (SMP41919); De Novo Triacylglycerol Biosynthesis TG(i-22:0/22:0/i-16:0) (SMP41920); De Novo Triacylglycerol Biosynthesis TG(i-22:0/22:0/i-17:0) (SMP41921); De Novo Triacylglycerol Biosynthesis TG(i-22:0/22:0/i-18:0) (SMP41922); De Novo Triacylglycerol Biosynthesis TG(i-22:0/22:0/i-19:0) (SMP41923); De Novo Triacylglycerol Biosynthesis TG(i-22:0/22:0/i-20:0) (SMP41924); De Novo Triacylglycerol Biosynthesis TG(i-22:0/22:0/i-21:0) (SMP41925); De Novo Triacylglycerol Biosynthesis TG(i-22:0/22:0/i-24:0) (SMP41926); De Novo Triacylglycerol Biosynthesis TG(i-22:0/8:0/10:0) (SMP41927); De Novo Triacylglycerol Biosynthesis TG(i-22:0/8:0/12:0) (SMP41928); De Novo Triacylglycerol Biosynthesis TG(i-22:0/8:0/13:0) (SMP41929); De Novo Triacylglycerol Biosynthesis TG(i-22:0/8:0/14:0) (SMP41930); De Novo Triacylglycerol Biosynthesis TG(i-22:0/8:0/15:0) (SMP41931); De Novo Triacylglycerol Biosynthesis TG(i-22:0/8:0/16:0) (SMP41932); De Novo Triacylglycerol Biosynthesis TG(i-22:0/8:0/17:0) (SMP41933); De Novo Triacylglycerol Biosynthesis TG(i-22:0/8:0/18:0) (SMP41934); De Novo Triacylglycerol Biosynthesis TG(i-22:0/8:0/19:0) (SMP41935); De Novo Triacylglycerol Biosynthesis TG(i-22:0/8:0/20:0) (SMP41936); De Novo Triacylglycerol Biosynthesis TG(i-22:0/8:0/21:0) (SMP41937); De Novo Triacylglycerol Biosynthesis TG(i-22:0/8:0/22:0) (SMP41938); De Novo Triacylglycerol Biosynthesis TG(i-22:0/8:0/8:0) (SMP41939); De Novo Triacylglycerol Biosynthesis TG(i-22:0/8:0/a-13:0) (SMP41940); De Novo Triacylglycerol Biosynthesis TG(i-22:0/8:0/a-15:0) (SMP41941); De Novo Triacylglycerol Biosynthesis TG(i-22:0/8:0/a-17:0) (SMP41942); De Novo Triacylglycerol Biosynthesis TG(i-22:0/8:0/a-21:0) (SMP41943); De Novo Triacylglycerol Biosynthesis TG(i-22:0/8:0/a-25:0) (SMP41944); De Novo Triacylglycerol Biosynthesis TG(i-22:0/8:0/i-12:0) (SMP41945); De Novo Triacylglycerol Biosynthesis TG(i-22:0/8:0/i-13:0) (SMP41946); De Novo Triacylglycerol Biosynthesis TG(i-22:0/8:0/i-14:0) (SMP41947); De Novo Triacylglycerol Biosynthesis TG(i-22:0/8:0/i-15:0) (SMP41948); De Novo Triacylglycerol Biosynthesis TG(i-22:0/8:0/i-16:0) (SMP41949); De Novo Triacylglycerol Biosynthesis TG(i-22:0/8:0/i-17:0) (SMP41950); De Novo Triacylglycerol Biosynthesis TG(i-22:0/8:0/i-18:0) (SMP41951); De Novo Triacylglycerol Biosynthesis TG(i-22:0/8:0/i-19:0) (SMP41952); De Novo Triacylglycerol Biosynthesis TG(i-22:0/8:0/i-20:0) (SMP41953); De Novo Triacylglycerol Biosynthesis TG(i-22:0/8:0/i-21:0) (SMP41954); De Novo Triacylglycerol Biosynthesis TG(i-22:0/8:0/i-24:0) (SMP41955); De Novo Triacylglycerol Biosynthesis TG(i-22:0/a-13:0/10:0) (SMP41956); De Novo Triacylglycerol Biosynthesis TG(i-22:0/a-13:0/12:0) (SMP41957); De Novo Triacylglycerol Biosynthesis TG(i-22:0/a-13:0/13:0) (SMP41958); De Novo Triacylglycerol Biosynthesis TG(i-22:0/a-13:0/14:0) (SMP41959); De Novo Triacylglycerol Biosynthesis TG(i-22:0/a-13:0/15:0) (SMP41960); De Novo Triacylglycerol Biosynthesis TG(i-22:0/a-13:0/16:0) (SMP41961); De Novo Triacylglycerol Biosynthesis TG(i-22:0/a-13:0/17:0) (SMP41962); De Novo Triacylglycerol Biosynthesis TG(i-22:0/a-13:0/18:0) (SMP41963); De Novo Triacylglycerol Biosynthesis TG(i-22:0/a-13:0/19:0) (SMP41964); De Novo Triacylglycerol Biosynthesis TG(i-22:0/a-13:0/20:0) (SMP41965); De Novo Triacylglycerol Biosynthesis TG(i-22:0/a-13:0/21:0) (SMP41966); De Novo Triacylglycerol Biosynthesis TG(i-22:0/a-13:0/22:0) (SMP41967); De Novo Triacylglycerol Biosynthesis TG(i-22:0/a-13:0/8:0) (SMP41968); De Novo Triacylglycerol Biosynthesis TG(i-22:0/a-13:0/a-13:0) (SMP41969); De Novo Triacylglycerol Biosynthesis TG(i-22:0/a-13:0/a-15:0) (SMP41970); De Novo Triacylglycerol Biosynthesis TG(i-22:0/a-13:0/a-17:0) (SMP41971); De Novo Triacylglycerol Biosynthesis TG(i-22:0/a-13:0/a-21:0) (SMP41972); De Novo Triacylglycerol Biosynthesis TG(i-22:0/a-13:0/a-25:0) (SMP41973); De Novo Triacylglycerol Biosynthesis TG(i-22:0/a-13:0/i-12:0) (SMP41974); De Novo Triacylglycerol Biosynthesis TG(i-22:0/a-13:0/i-13:0) (SMP41975); De Novo Triacylglycerol Biosynthesis TG(i-22:0/a-13:0/i-14:0) (SMP41976); De Novo Triacylglycerol Biosynthesis TG(i-22:0/a-13:0/i-15:0) (SMP41977); De Novo Triacylglycerol Biosynthesis TG(i-22:0/a-13:0/i-16:0) (SMP41978); De Novo Triacylglycerol Biosynthesis TG(i-22:0/a-13:0/i-17:0) (SMP41979); De Novo Triacylglycerol Biosynthesis TG(i-22:0/a-13:0/i-18:0) (SMP41980); De Novo Triacylglycerol Biosynthesis TG(i-22:0/a-13:0/i-19:0) (SMP41981); De Novo Triacylglycerol Biosynthesis TG(i-22:0/a-13:0/i-20:0) (SMP41982); De Novo Triacylglycerol Biosynthesis TG(i-22:0/a-13:0/i-21:0) (SMP41983); De Novo Triacylglycerol Biosynthesis TG(i-22:0/a-13:0/i-24:0) (SMP41984); De Novo Triacylglycerol Biosynthesis TG(i-22:0/a-15:0/10:0) (SMP41985); De Novo Triacylglycerol Biosynthesis TG(i-22:0/a-15:0/12:0) (SMP41986); De Novo Triacylglycerol Biosynthesis TG(i-22:0/a-15:0/13:0) (SMP41987); De Novo Triacylglycerol Biosynthesis TG(i-22:0/a-15:0/14:0) (SMP41988); De Novo Triacylglycerol Biosynthesis TG(i-22:0/a-15:0/15:0) (SMP41989); De Novo Triacylglycerol Biosynthesis TG(i-22:0/a-15:0/16:0) (SMP41990); De Novo Triacylglycerol Biosynthesis TG(i-22:0/a-15:0/17:0) (SMP41991); De Novo Triacylglycerol Biosynthesis TG(i-22:0/a-15:0/18:0) (SMP41992); De Novo Triacylglycerol Biosynthesis TG(i-22:0/a-15:0/19:0) (SMP41993); De Novo Triacylglycerol Biosynthesis TG(i-22:0/a-15:0/20:0) (SMP41994); De Novo Triacylglycerol Biosynthesis TG(i-22:0/a-15:0/21:0) (SMP41995); De Novo Triacylglycerol Biosynthesis TG(i-22:0/a-15:0/22:0) (SMP41996); De Novo Triacylglycerol Biosynthesis TG(i-22:0/a-15:0/8:0) (SMP41997); De Novo Triacylglycerol Biosynthesis TG(i-22:0/a-15:0/a-13:0) (SMP41998); De Novo Triacylglycerol Biosynthesis TG(i-22:0/a-15:0/a-15:0) (SMP41999); De Novo Triacylglycerol Biosynthesis TG(i-22:0/a-15:0/a-17:0) (SMP42000); De Novo Triacylglycerol Biosynthesis TG(i-22:0/a-15:0/a-21:0) (SMP42001); De Novo Triacylglycerol Biosynthesis TG(i-22:0/a-15:0/a-25:0) (SMP42002); De Novo Triacylglycerol Biosynthesis TG(i-22:0/a-15:0/i-12:0) (SMP42003); De Novo Triacylglycerol Biosynthesis TG(i-22:0/a-15:0/i-13:0) (SMP42004); De Novo Triacylglycerol Biosynthesis TG(i-22:0/a-15:0/i-14:0) (SMP42005); De Novo Triacylglycerol Biosynthesis TG(i-22:0/a-15:0/i-15:0) (SMP42006); De Novo Triacylglycerol Biosynthesis TG(i-22:0/a-15:0/i-16:0) (SMP42007); De Novo Triacylglycerol Biosynthesis TG(i-22:0/a-15:0/i-17:0) (SMP42008); De Novo Triacylglycerol Biosynthesis TG(i-22:0/a-15:0/i-18:0) (SMP42009); De Novo Triacylglycerol Biosynthesis TG(i-22:0/a-15:0/i-19:0) (SMP42010); De Novo Triacylglycerol Biosynthesis TG(i-22:0/a-15:0/i-20:0) (SMP42011); De Novo Triacylglycerol Biosynthesis TG(i-22:0/a-15:0/i-21:0) (SMP42012); De Novo Triacylglycerol Biosynthesis TG(i-22:0/a-15:0/i-24:0) (SMP42013); De Novo Triacylglycerol Biosynthesis TG(i-22:0/a-17:0/10:0) (SMP42014); De Novo Triacylglycerol Biosynthesis TG(i-22:0/a-17:0/12:0) (SMP42015); De Novo Triacylglycerol Biosynthesis TG(i-22:0/a-17:0/13:0) (SMP42016); De Novo Triacylglycerol Biosynthesis TG(i-22:0/a-17:0/14:0) (SMP42017); De Novo Triacylglycerol Biosynthesis TG(i-22:0/a-17:0/15:0) (SMP42018); De Novo Triacylglycerol Biosynthesis TG(i-22:0/a-17:0/16:0) (SMP42019); De Novo Triacylglycerol Biosynthesis TG(i-22:0/a-17:0/17:0) (SMP42020); De Novo Triacylglycerol Biosynthesis TG(i-22:0/a-17:0/18:0) (SMP42021); De Novo Triacylglycerol Biosynthesis TG(i-22:0/a-17:0/19:0) (SMP42022); De Novo Triacylglycerol Biosynthesis TG(i-22:0/a-17:0/20:0) (SMP42023); De Novo Triacylglycerol Biosynthesis TG(i-22:0/a-17:0/21:0) (SMP42024); De Novo Triacylglycerol Biosynthesis TG(i-22:0/a-17:0/22:0) (SMP42025); De Novo Triacylglycerol Biosynthesis TG(i-22:0/a-17:0/8:0) (SMP42026); De Novo Triacylglycerol Biosynthesis TG(i-22:0/a-17:0/a-13:0) (SMP42027); De Novo Triacylglycerol Biosynthesis TG(i-22:0/a-17:0/a-15:0) (SMP42028); De Novo Triacylglycerol Biosynthesis TG(i-22:0/a-17:0/a-17:0) (SMP42029); De Novo Triacylglycerol Biosynthesis TG(i-22:0/a-17:0/a-21:0) (SMP42030); De Novo Triacylglycerol Biosynthesis TG(i-22:0/a-17:0/a-25:0) (SMP42031); De Novo Triacylglycerol Biosynthesis TG(i-22:0/a-17:0/i-12:0) (SMP42032); De Novo Triacylglycerol Biosynthesis TG(i-22:0/a-17:0/i-13:0) (SMP42033); De Novo Triacylglycerol Biosynthesis TG(i-22:0/a-17:0/i-14:0) (SMP42034); De Novo Triacylglycerol Biosynthesis TG(i-22:0/a-17:0/i-15:0) (SMP42035); De Novo Triacylglycerol Biosynthesis TG(i-22:0/a-17:0/i-16:0) (SMP42036); De Novo Triacylglycerol Biosynthesis TG(i-22:0/a-17:0/i-17:0) (SMP42037); De Novo Triacylglycerol Biosynthesis TG(i-22:0/a-17:0/i-18:0) (SMP42038); De Novo Triacylglycerol Biosynthesis TG(i-22:0/a-17:0/i-19:0) (SMP42039); De Novo Triacylglycerol Biosynthesis TG(i-22:0/a-17:0/i-20:0) (SMP42040); De Novo Triacylglycerol Biosynthesis TG(i-22:0/a-17:0/i-21:0) (SMP42041); De Novo Triacylglycerol Biosynthesis TG(i-22:0/a-17:0/i-24:0) (SMP42042); De Novo Triacylglycerol Biosynthesis TG(i-22:0/a-21:0/10:0) (SMP42043); De Novo Triacylglycerol Biosynthesis TG(i-22:0/a-21:0/12:0) (SMP42044); De Novo Triacylglycerol Biosynthesis TG(i-22:0/a-21:0/13:0) (SMP42045); De Novo Triacylglycerol Biosynthesis TG(i-22:0/a-21:0/14:0) (SMP42046); De Novo Triacylglycerol Biosynthesis TG(i-22:0/a-21:0/15:0) (SMP42047); De Novo Triacylglycerol Biosynthesis TG(i-22:0/a-21:0/16:0) (SMP42048); De Novo Triacylglycerol Biosynthesis TG(i-22:0/a-21:0/17:0) (SMP42049); De Novo Triacylglycerol Biosynthesis TG(i-22:0/a-21:0/18:0) (SMP42050); De Novo Triacylglycerol Biosynthesis TG(i-22:0/a-21:0/19:0) (SMP42051); De Novo Triacylglycerol Biosynthesis TG(i-22:0/a-21:0/20:0) (SMP42052); De Novo Triacylglycerol Biosynthesis TG(i-22:0/a-21:0/21:0) (SMP42053); De Novo Triacylglycerol Biosynthesis TG(i-22:0/a-21:0/22:0) (SMP42054); De Novo Triacylglycerol Biosynthesis TG(i-22:0/a-21:0/8:0) (SMP42055); De Novo Triacylglycerol Biosynthesis TG(i-22:0/a-21:0/a-13:0) (SMP42056); De Novo Triacylglycerol Biosynthesis TG(i-22:0/a-21:0/a-15:0) (SMP42057); De Novo Triacylglycerol Biosynthesis TG(i-22:0/a-21:0/a-17:0) (SMP42058); De Novo Triacylglycerol Biosynthesis TG(i-22:0/a-21:0/a-21:0) (SMP42059); De Novo Triacylglycerol Biosynthesis TG(i-22:0/a-21:0/a-25:0) (SMP42060); De Novo Triacylglycerol Biosynthesis TG(i-22:0/a-21:0/i-12:0) (SMP42061); De Novo Triacylglycerol Biosynthesis TG(i-22:0/a-21:0/i-13:0) (SMP42062); De Novo Triacylglycerol Biosynthesis TG(i-22:0/a-21:0/i-14:0) (SMP42063); De Novo Triacylglycerol Biosynthesis TG(i-22:0/a-21:0/i-15:0) (SMP42064); De Novo Triacylglycerol Biosynthesis TG(i-22:0/a-21:0/i-16:0) (SMP42065); De Novo Triacylglycerol Biosynthesis TG(i-22:0/a-21:0/i-17:0) (SMP42066); De Novo Triacylglycerol Biosynthesis TG(i-22:0/a-21:0/i-18:0) (SMP42067); De Novo Triacylglycerol Biosynthesis TG(i-22:0/a-21:0/i-19:0) (SMP42068); De Novo Triacylglycerol Biosynthesis TG(i-22:0/a-21:0/i-20:0) (SMP42069); De Novo Triacylglycerol Biosynthesis TG(i-22:0/a-21:0/i-21:0) (SMP42070); De Novo Triacylglycerol Biosynthesis TG(i-22:0/a-21:0/i-24:0) (SMP42071); De Novo Triacylglycerol Biosynthesis TG(i-22:0/a-25:0/10:0) (SMP42072); De Novo Triacylglycerol Biosynthesis TG(i-22:0/a-25:0/12:0) (SMP42073); De Novo Triacylglycerol Biosynthesis TG(i-22:0/a-25:0/13:0) (SMP42074); De Novo Triacylglycerol Biosynthesis TG(i-22:0/a-25:0/14:0) (SMP42075); De Novo Triacylglycerol Biosynthesis TG(i-22:0/a-25:0/15:0) (SMP42076); De Novo Triacylglycerol Biosynthesis TG(i-22:0/a-25:0/16:0) (SMP42077); De Novo Triacylglycerol Biosynthesis TG(i-22:0/a-25:0/17:0) (SMP42078); De Novo Triacylglycerol Biosynthesis TG(i-22:0/a-25:0/18:0) (SMP42079); De Novo Triacylglycerol Biosynthesis TG(i-22:0/a-25:0/19:0) (SMP42080); De Novo Triacylglycerol Biosynthesis TG(i-22:0/a-25:0/20:0) (SMP42081); De Novo Triacylglycerol Biosynthesis TG(i-22:0/a-25:0/21:0) (SMP42082); De Novo Triacylglycerol Biosynthesis TG(i-22:0/a-25:0/22:0) (SMP42083); De Novo Triacylglycerol Biosynthesis TG(i-22:0/a-25:0/8:0) (SMP42084); De Novo Triacylglycerol Biosynthesis TG(i-22:0/a-25:0/a-13:0) (SMP42085); De Novo Triacylglycerol Biosynthesis TG(i-22:0/a-25:0/a-15:0) (SMP42086); De Novo Triacylglycerol Biosynthesis TG(i-22:0/a-25:0/a-17:0) (SMP42087); De Novo Triacylglycerol Biosynthesis TG(i-22:0/a-25:0/a-21:0) (SMP42088); De Novo Triacylglycerol Biosynthesis TG(i-22:0/a-25:0/a-25:0) (SMP42089); De Novo Triacylglycerol Biosynthesis TG(i-22:0/a-25:0/i-12:0) (SMP42090); De Novo Triacylglycerol Biosynthesis TG(i-22:0/a-25:0/i-13:0) (SMP42091); De Novo Triacylglycerol Biosynthesis TG(i-22:0/a-25:0/i-14:0) (SMP42092); De Novo Triacylglycerol Biosynthesis TG(i-22:0/a-25:0/i-15:0) (SMP42093); De Novo Triacylglycerol Biosynthesis TG(i-22:0/a-25:0/i-16:0) (SMP42094); De Novo Triacylglycerol Biosynthesis TG(i-22:0/a-25:0/i-17:0) (SMP42095); De Novo Triacylglycerol Biosynthesis TG(i-22:0/a-25:0/i-18:0) (SMP42096); De Novo Triacylglycerol Biosynthesis TG(i-22:0/a-25:0/i-19:0) (SMP42097); De Novo Triacylglycerol Biosynthesis TG(i-22:0/a-25:0/i-20:0) (SMP42098); De Novo Triacylglycerol Biosynthesis TG(i-22:0/a-25:0/i-21:0) (SMP42099); De Novo Triacylglycerol Biosynthesis TG(i-22:0/a-25:0/i-24:0) (SMP42100); De Novo Triacylglycerol Biosynthesis TG(i-22:0/i-12:0/10:0) (SMP42101); De Novo Triacylglycerol Biosynthesis TG(i-22:0/i-12:0/12:0) (SMP42102); De Novo Triacylglycerol Biosynthesis TG(i-22:0/i-12:0/13:0) (SMP42103); De Novo Triacylglycerol Biosynthesis TG(i-22:0/i-12:0/14:0) (SMP42104); De Novo Triacylglycerol Biosynthesis TG(i-22:0/i-12:0/15:0) (SMP42105); De Novo Triacylglycerol Biosynthesis TG(i-22:0/i-12:0/16:0) (SMP42106); De Novo Triacylglycerol Biosynthesis TG(i-22:0/i-12:0/17:0) (SMP42107); De Novo Triacylglycerol Biosynthesis TG(i-22:0/i-12:0/18:0) (SMP42108); De Novo Triacylglycerol Biosynthesis TG(i-22:0/i-12:0/19:0) (SMP42109); De Novo Triacylglycerol Biosynthesis TG(i-22:0/i-12:0/20:0) (SMP42110); De Novo Triacylglycerol Biosynthesis TG(i-22:0/i-12:0/21:0) (SMP42111); De Novo Triacylglycerol Biosynthesis TG(i-22:0/i-12:0/22:0) (SMP42112); De Novo Triacylglycerol Biosynthesis TG(i-22:0/i-12:0/8:0) (SMP42113); De Novo Triacylglycerol Biosynthesis TG(i-22:0/i-12:0/a-13:0) (SMP42114); De Novo Triacylglycerol Biosynthesis TG(i-22:0/i-12:0/a-15:0) (SMP42115); De Novo Triacylglycerol Biosynthesis TG(i-22:0/i-12:0/a-17:0) (SMP42116); De Novo Triacylglycerol Biosynthesis TG(i-22:0/i-12:0/a-21:0) (SMP42117); De Novo Triacylglycerol Biosynthesis TG(i-22:0/i-12:0/a-25:0) (SMP42118); De Novo Triacylglycerol Biosynthesis TG(i-22:0/i-12:0/i-12:0) (SMP42119); De Novo Triacylglycerol Biosynthesis TG(i-22:0/i-12:0/i-13:0) (SMP42120); De Novo Triacylglycerol Biosynthesis TG(i-22:0/i-12:0/i-14:0) (SMP42121); De Novo Triacylglycerol Biosynthesis TG(i-22:0/i-12:0/i-15:0) (SMP42122); De Novo Triacylglycerol Biosynthesis TG(i-22:0/i-12:0/i-16:0) (SMP42123); De Novo Triacylglycerol Biosynthesis TG(i-22:0/i-12:0/i-17:0) (SMP42124); De Novo Triacylglycerol Biosynthesis TG(i-22:0/i-12:0/i-18:0) (SMP42125); De Novo Triacylglycerol Biosynthesis TG(i-22:0/i-12:0/i-19:0) (SMP42126)